One subsystem of SRR9274778.asm1 (Gibbons-Lab/2021_microbiome_course_data), a genome-scale metabolic model of an organism or community that the file does not name: 3 reactions and 2 genes.
The model file names no subsystems; reactions are grouped by the subsystem or pathway that their identifiers have in BiGG, VMH, KEGG or MetaCyc, so a group may be only a fragment of its pathway.

reaction | equation | compartment | EC | gene rule | PMID
Branched-chain-amino-acid transaminase | (S)-3-Methyl-2-oxopentanoate + L-Glutamate <-> 2-Oxoglutarate + L-Isoleucine | cytosol | - | k141_79_5 | -
OIVD2E | (S)-3-Methyl-2-oxopentanoate + CoA + 4 H+ + NAD+ -> CO2 + 2-methylbutanoyl-CoA + NADH | cytosol | - | - | -
VOR2bE | 3-Methyl-2-oxobutanoate + CoA + Oxidized ferredoxin -> CO2 + Reduced ferredoxin + H+ + Isobutyryl-CoA | cytosol | - | k141_114_113 | -

Genes: k141_79_5, k141_114_113

Subsystem: Stickland Reaction